Skeletal Muscle ['T1(81414)'] (ACabbia/tissueModels-distance): Nucleotide Salvage Pathway
Organism: an organism or community that the file does not name
47 reactions and 81 genes.
The model file names no subsystems; reactions are grouped by the subsystem or pathway that their identifiers have in BiGG, VMH, KEGG or MetaCyc, so a group may be only a fragment of its pathway.

1. adenylate cyclase, EC 4.6.1.1
   ATP(4-) → 3',5'-cyclic AMP(1-) + diphosphate(3-)  (cytoplasm)
   Genes: HGNC:21285 or HGNC:232 or HGNC:233 or HGNC:234 or HGNC:235 or HGNC:236 or HGNC:237 or HGNC:238 or HGNC:239 or HGNC:240

2. 3,5-cyclic-nucleotide phosphodiesterase, EC 3.1.4.17, 3.1.4.53
   3',5'-cyclic AMP(1-) + H2O → AMP(2-) + H+  (cytoplasm)
   Genes: HGNC:8772 or HGNC:8773 or HGNC:8774 or HGNC:8775 or HGNC:8776 or HGNC:8777 or HGNC:8778 or HGNC:8779 or HGNC:8780 or HGNC:8781 or HGNC:8782 or HGNC:8783 or HGNC:8791 or HGNC:8792 or HGNC:8793 or HGNC:8794

3. adenylate kinase, EC 2.7.4.3
   AMP(2-) + ATP(4-) ⇌ 2 ADP(3-)  (cytoplasm)
   Genes: HGNC:20091 or HGNC:361 or HGNC:362 or HGNC:365

4. cytidylate kinase (CMP), EC 2.7.4.14, 2.7.4.25
   ATP(4-) + CMP(2-) ⇌ ADP(3-) + CDP(3-)  (cytoplasm)
   Genes: HGNC:18170

5. cytidylate kinase (dCMP), EC 2.7.4.13, 2.7.4.14, 2.7.4.25
   ATP(4-) + dCMP(2-) ⇌ ADP(3-) + dCDP(3-)  (cytoplasm)
   Genes: HGNC:18170

6. deoxyguanylate kinase (dGMP:ATP), EC 2.7.4.12, 2.7.4.13, 2.7.4.8
   ATP(4-) + dGMP(2-) ⇌ ADP(3-) + dGDP(2-)  (cytoplasm)
   Genes: HGNC:4693

7. guanylate kinase (GMP:ATP), EC 2.7.4.8
   ATP(4-) + GMP(2-) ⇌ ADP(3-) + GDP(3-)  (cytoplasm)
   Genes: HGNC:4693

8. nucleoside-diphosphate kinase (ATP:GDP), EC 2.7.4.6
   ATP(4-) + GDP(3-) ⇌ ADP(3-) + GTP(4-)  (cytoplasm)
   Genes: HGNC:20461 or HGNC:20567 or (HGNC:7849 and HGNC:7850) or HGNC:7851

9. nucleoside-diphosphate kinase (ATP:UDP), EC 2.7.4.6
   ATP(4-) + UDP(3-) ⇌ ADP(3-) + UTP(4-)  (cytoplasm)
   Genes: HGNC:20461 or HGNC:20567 or (HGNC:7849 and HGNC:7850) or HGNC:7851

10. nucleoside-diphosphate kinase (ATP:CDP), EC 2.7.4.6
   ATP(4-) + CDP(3-) ⇌ ADP(3-) + CTP(4-)  (cytoplasm)
   Genes: HGNC:20461 or HGNC:20567 or (HGNC:7849 and HGNC:7850) or HGNC:7851

11. nucleoside-diphosphate kinase (ATP:dTDP), EC 2.7.4.6
   ATP(4-) + dTDP(3-) ⇌ ADP(3-) + dTTP(4-)  (cytoplasm)
   Genes: HGNC:20461 or HGNC:20567 or (HGNC:7849 and HGNC:7850) or HGNC:7851

12. Nucleoside-diphosphate kinase (ATP:dGDP), EC 2.7.4.6
   ATP(4-) + dGDP(2-) ⇌ ADP(3-) + dGTP  (cytoplasm)
   Genes: HGNC:20461 or HGNC:20567 or (HGNC:7849 and HGNC:7850) or HGNC:7851

13. Nucleoside-diphosphate kinase (ATP:dUDP), EC 2.7.4.6
   ATP(4-) + dUDP(3-) ⇌ ADP(3-) + dUTP  (cytoplasm)
   Genes: HGNC:20461 or HGNC:20567 or (HGNC:7849 and HGNC:7850) or HGNC:7851

14. nucleoside-diphosphate kinase (ATP:dCDP), EC 2.7.4.6
   ATP(4-) + dCDP(3-) ⇌ ADP(3-) + dCTP  (cytoplasm)
   Genes: HGNC:20461 or HGNC:20567 or (HGNC:7849 and HGNC:7850) or HGNC:7851

15. Nucleoside-diphosphate kinase (ATP:dADP), EC 2.7.4.6
   ATP(4-) + dADP(3-) ⇌ ADP(3-) + dATP(4-)  (cytoplasm)
   Genes: HGNC:20461 or HGNC:20567 or (HGNC:7849 and HGNC:7850) or HGNC:7851

16. ribonucleoside-diphosphate reductase (ADP), EC 1.17.4.1
   ADP(3-) + thioredoxin → dADP(3-) + H2O + thioredoxin disulfide  (cytoplasm)
   Genes: (HGNC:10451 and HGNC:10452) or HGNC:17296

17. UMP kinase, EC 2.7.4.14, 2.7.4.22, 2.7.4.4
   ATP(4-) + UMP(2-) ⇌ ADP(3-) + UDP(3-)  (cytoplasm)
   Genes: HGNC:18170

18. ribonucleoside-diphosphate reductase (UDP), EC 1.17.4.1
   thioredoxin + UDP(3-) → dUDP(3-) + H2O + thioredoxin disulfide  (cytoplasm)
   Genes: (HGNC:10451 and HGNC:10452) or HGNC:17296

19. guanylate cyclase, EC 4.6.1.1, 4.6.1.2
   GTP(4-) → 3',5'-cyclic GMP(1-) + diphosphate(3-)  (cytoplasm)
   Genes: (HGNC:4684 and HGNC:4687) or (HGNC:4685 and HGNC:4686) or (HGNC:4685 and HGNC:4687) or HGNC:4688 or HGNC:4689 or HGNC:4691 or HGNC:7943 or HGNC:7944

20. 3,5-cyclic-nucleotide phosphodiesterase, EC 3.1.4.17, 3.1.4.35
   3',5'-cyclic GMP(1-) + H2O → GMP(2-) + H+  (cytoplasm)
   Genes: HGNC:8772 or HGNC:8773 or HGNC:8774 or HGNC:8775 or HGNC:8776 or HGNC:8777 or HGNC:8778 or HGNC:8779 or HGNC:8784 or (HGNC:8785 and HGNC:8786 and HGNC:8787 and HGNC:8788 and HGNC:8789) or (HGNC:8785 and HGNC:8786 and HGNC:8790) or HGNC:8787 or HGNC:8795

21. 5-nucleotidase (GMP), EC 3.1.3.5
   GMP(2-) + H2O → guanosine + phosphate  (cytoplasm)
   Genes: HGNC:17818 or HGNC:17820 or HGNC:8021 or HGNC:8022

22. purine-nucleoside phosphorylase (Guanosine), EC 2.4.2.1, 2.4.2.15
   guanosine + phosphate ⇌ guanine + alpha-D-ribose 1-phosphate(2-)  (cytoplasm)
   Genes: HGNC:7892

23. guanine phosphoribosyltransferase, EC 2.4.2.22, 2.4.2.7, 2.4.2.8
   guanine + 5-O-phosphonato-alpha-D-ribofuranosyl diphosphate(5-) → GMP(2-) + diphosphate(3-)  (cytoplasm)
   Genes: HGNC:5157

24. purine-nucleoside phosphorylase (Adenosine), EC 2.4.2.1
   adenosine + phosphate ⇌ adenine + alpha-D-ribose 1-phosphate(2-)  (cytoplasm)
   Genes: HGNC:7892

25. adenine phosphoribosyltransferase, EC 2.4.2.7, 2.4.2.8
   adenine + 5-O-phosphonato-alpha-D-ribofuranosyl diphosphate(5-) → AMP(2-) + diphosphate(3-)  (cytoplasm)
   Genes: HGNC:626

26. 5-nucleotidase (AMP), EC 3.1.3.5
   AMP(2-) + H2O → adenosine + phosphate  (cytoplasm)
   Genes: HGNC:17144 or HGNC:17818 or HGNC:17820 or HGNC:8022

27. adenosine kinase, EC 2.7.1.20, 2.7.1.74
   adenosine + ATP(4-) → ADP(3-) + AMP(2-) + H+  (cytoplasm)
   Genes: HGNC:257

28. purine-nucleoside phosphorylase (Inosine), EC 2.4.2.1, 2.4.2.15
   inosine + phosphate ⇌ hypoxanthine + alpha-D-ribose 1-phosphate(2-)  (cytoplasm)
   Genes: HGNC:7892

29. hypoxanthine phosphoribosyltransferase (Hypoxanthine), EC 2.4.2.8
   hypoxanthine + 5-O-phosphonato-alpha-D-ribofuranosyl diphosphate(5-) → IMP(2-) + diphosphate(3-)  (cytoplasm)
   Genes: HGNC:5157

30. 5-nucleotidase (IMP), EC 3.1.3.5, 3.1.3.99
   H2O + IMP(2-) → inosine + phosphate  (cytoplasm)
   Genes: HGNC:17818 or HGNC:17820 or HGNC:8021 or HGNC:8022

31. insosine kinase, EC 2.7.1.73
   ATP(4-) + inosine → ADP(3-) + H+ + IMP(2-)  (cytoplasm)

32. pyrimidine-nucleoside phosphorylase (uracil), EC 2.4.2.2, 2.4.2.3
   phosphate + uridine ⇌ alpha-D-ribose 1-phosphate(2-) + uracil  (cytoplasm)
   Genes: HGNC:12576 or HGNC:23061

33. ribonucleoside-diphosphate reductase (GDP), EC 1.17.4.1
   GDP(3-) + thioredoxin → dGDP(2-) + H2O + thioredoxin disulfide  (cytoplasm)
   Genes: (HGNC:10451 and HGNC:10452) or HGNC:17296

34. ribonucleoside-diphosphate reductase (CDP), EC 1.17.4.1
   CDP(3-) + thioredoxin → dCDP(3-) + H2O + thioredoxin disulfide  (cytoplasm)
   Genes: (HGNC:10451 and HGNC:10452) or HGNC:17296

35. ADPribose diphosphatase, EC 3.6.1.13
   ADP-D-ribose(2-) + H2O → AMP(2-) + 2 H+ + alpha-D-ribofuranose 5-phosphate  (cytoplasm)
   Genes: HGNC:8052

36. nicotinate-nucleotide adenylyltransferase, EC 2.7.7.1, 2.7.7.18
   ATP(4-) + H+ + nicotinate D-ribonucleotide(2-) → deamido-NAD(+) + diphosphate(3-)  (cytoplasm)
   Genes: HGNC:16789 or HGNC:17877 or HGNC:20989

37. 5-nucleotidase (XMP), EC 3.1.3.5
   H2O + 5'-xanthylate(2-) → phosphate + xanthosine  (cytoplasm)
   Genes: HGNC:17144 or HGNC:17818 or HGNC:17820 or HGNC:8021 or HGNC:8022

38. 5-nucleotidase (dCMP), EC 3.1.3.5, 3.1.3.89
   dCMP(2-) + H2O → 2'-deoxycytidine + phosphate  (cytoplasm)
   Genes: HGNC:17144 or HGNC:17818 or HGNC:17820 or HGNC:4678 or HGNC:8021

39. 5-nucleotidase (dAMP), EC 3.1.3.5, 3.1.3.89
   dAMP(2-) + H2O → 2'-deoxyadenosine + phosphate  (cytoplasm)
   Genes: HGNC:17144 or HGNC:17818 or HGNC:17820 or HGNC:8021 or HGNC:8022

40. 5-nucleotidase (dGMP), EC 3.1.3.5, 3.1.3.89
   dGMP(2-) + H2O → 2'-deoxyguanosine + phosphate  (cytoplasm)
   Genes: HGNC:17144 or HGNC:17818 or HGNC:17820 or HGNC:8021 or HGNC:8022

41. thymidylate synthase, EC 2.1.1.45
   dUMP(2-) + (6R)-5,10-methylenetetrahydrofolate(2-) → dihydrofolate(2-) + dTMP(2-)  (cytoplasm)
   Genes: HGNC:12441

42. 5-nucleotidase (dTMP), EC 3.1.3.35, 3.1.3.5, 3.1.3.89
   dTMP(2-) + H2O → phosphate + thymidine  (cytoplasm)
   Genes: HGNC:17144 or HGNC:17818 or HGNC:17820 or HGNC:8021 or HGNC:8022

43. thymidine kinase (ATP:thymidine), EC 2.7.1.145, 2.7.1.21
   ATP(4-) + thymidine → ADP(3-) + dTMP(2-) + H+  (cytoplasm)
   Genes: HGNC:11830 or HGNC:11831

44. cytidine deaminase, EC 3.5.4.5
   cytidine + H2O + H+ → ammonium + uridine  (cytoplasm)
   Genes: HGNC:1712 or HGNC:13203

45. uridine kinase (ATP:Uridine), EC 2.7.1.213, 2.7.1.48
   ATP(4-) + uridine → ADP(3-) + H+ + UMP(2-)  (cytoplasm)
   Genes: HGNC:12562 or HGNC:14859 or HGNC:15938

46. ATPcytidine 5-phosphotransferase, EC 2.7.1.213, 2.7.1.48
   ATP(4-) + cytidine → ADP(3-) + CMP(2-) + H+  (cytoplasm)
   Genes: HGNC:12562 or HGNC:14859

47. 5-nucleotidase (CMP), EC 3.1.3.5, 3.1.3.91
   CMP(2-) + H2O → cytidine + phosphate  (cytoplasm)
   Genes: HGNC:17144 or HGNC:17818 or HGNC:17820 or HGNC:8021 or HGNC:8022